Path2Models BMID000000141652: Reactions with no subsystem (part 1 of 5)
Organism: Nitrobacter hamburgensis (strain X14 / DSM 10229)
702 reactions and 538 genes.

1. Cystathionine L-homocysteine-lyase (deaminating) (MNXR14767_i), EC 4.4.1.8
   H2O + cystathionine <-> homocysteine zwitterion + NH4(+) + pyruvate  (intracellular)
   Genes: Nham_2072

2. MNXR63351_i
   2 H(+) + H2O + dioxygen + 4-Imidazolone-5-propanoate <-> NH4(+) + formate + 4-oxoglutaramate  (intracellular)

3. R09094 (MNXR55423_i)
   H(+) + formate <-> CO(2) + H2  (intracellular)
   Genes: Nham_3127 or Nham_3128 or MetaCyc_GHP7_3177_MONOMER

4. pyruvate:NAD+ 2-oxidoreductase (CoA-acetylating) (MNXR4132_i), EC 1.2.1.-, 1.2.1.51, 1.2.4.1, 1.8.1.4, 2.3.1.12
   CoA + pyruvate + NAD(+) <-> NADH(2-) + CO(2) + acetyl-CoA(4-)  (intracellular)
   Genes: Nham_0537 or Nham_0889 or Nham_1749 or Nham_1750 or Nham_1751 or Nham_1752 or Nham_3107 or Nham_3108 or Nham_3109 or MetaCyc_GHP7_546_MONOMER

5. Acetyl-CoA:carbon-dioxide ligase (ADP-forming) (MNXR48676_i), EC 6.4.1.2
   acetyl-CoA(4-) + Carboxybiotin-carboxyl-carrier protein <-> malonyl-CoA(5-) + Holo-[carboxylase]  (intracellular)
   Genes: Nham_0061 or Nham_0487 or Nham_2188 or Nham_2189

6. biotin-carboxyl-carrier-protein:carbon-dioxide ligase (ADP-forming) (MNXR48675_i), EC 6.3.4.14
   ATP + bicarbonate + Holo-[carboxylase] <-> Carboxybiotin-carboxyl-carrier protein + ADP + phosphate  (intracellular)
   Genes: Nham_2189 or Nham_0061 or Nham_0487 or Nham_2188

7. Tetrahydrosarcinapterin + Acetyl-CoA <=> 5-Methyl-H4SPT + CoA + CO (R10219_i), EC 2.3.1.-
   5,6,7,8-tetrahydrosarcinapterin + acetyl-CoA(4-) <-> 5-methyltetrahydrosarcinapterin(4-) + CoA + carbon monoxide(1+)  (intracellular)
   Genes: Nham_1307 or Nham_1453 or Nham_1455 or Nham_2606 or Nham_2607

8. MNXR24111_i, EC 2.3.1.12
   CoA + a [pyruvate dehydrogenase E2 protein] N6-S-acetyldihydrolipoyl-L-lysine <-> a [pyruvate dehydrogenase E2 protein] N6-dihydrolipoyl-L-lysine + acetyl-CoA(4-)  (intracellular)

9. MNXR24110_i, EC 1.8.1.4
   H(+) + NADH(2-) + a [pyruvate dehydrogenase E2 protein] N6-lipoyl-L-lysine <-> a [pyruvate dehydrogenase E2 protein] N6-dihydrolipoyl-L-lysine + NAD(+)  (intracellular)
   Genes: MetaCyc_GHP7_546_MONOMER or MetaCyc_GHP7_1779_MONOMER

10. 2-Propyn-1-al:NAD+ oxidoreductase (MNXR15207_i), EC 1.2.1.3
   H2O + prop-2-ynal + NAD(+) <-> 2 H(+) + NADH(2-) + propynoate  (intracellular)
   Genes: Nham_3110

11. 2-Oxoglutarate dehydrogenase complex (MNXR595_i), EC 1.2.1.52, 1.2.4.2, 1.8.1.4, 2.3.1.61
   CoA + 2-oxoglutarate + NAD(+) <-> NADH(2-) + CO(2) + succinyl-CoA(5-)  (intracellular)
   Genes: Nham_0537 or Nham_0541 or Nham_0542 or Nham_1752

12. 2-oxoglutarate:[dihydrolipoyllysine-residue succinyltransferase]-lipoyllysine 2-oxidoreductase (decarboxylating, acceptor-succinylating) (MNXR48458_i), EC 1.2.4.2
   2 H(+) + 2-oxoglutarate + Enzyme N6-(lipoyl)lysine <-> CO(2) + [Dihydrolipoyllysine-residue succinyltransferase] S-succinyldihydrolipoyllysine  (intracellular)
   Genes: Nham_0537 or Nham_0541 or Nham_0542 or Nham_1752

13. RXN-13158.c (MNXR5662_i), EC 1.1.1.85
   NAD(+) + (2R,3S)-3-isopropylmalate(2-) <-> NADH(2-) + CO(2) + 4-methyl-2-oxopentanoate  (intracellular)
   Genes: Nham_3595 or MetaCyc_GHP7_3651_MONOMER

14. MNXR64020_i, EC 2.3.1.41
   a cis-delta11-3-oxo-C30:1-[acp] + CO(2) + holo-[acyl-carrier protein] <-> a cis-delta9-C28:1-[acp] + a malonyl-[acp]  (intracellular)
   Genes: MetaCyc_GHP7_41_MONOMER or MetaCyc_GHP7_1524_MONOMER or MetaCyc_GHP7_1525_MONOMER or MetaCyc_GHP7_1609_MONOMER or MetaCyc_GHP7_2391_MONOMER

15. MNXR64045_i, EC 2.3.1.41
   a cis-delta5-C24:1-[acp] + a malonyl-[acp] <-> a cis-delta7-3-oxo-C26:1-[acp] + CO(2) + holo-[acyl-carrier protein]  (intracellular)
   Genes: MetaCyc_GHP7_41_MONOMER or MetaCyc_GHP7_1524_MONOMER or MetaCyc_GHP7_1525_MONOMER or MetaCyc_GHP7_1609_MONOMER or MetaCyc_GHP7_2391_MONOMER

16. MNXR64052_i, EC 1.1.1.100
   H(+) + a cis-delta7-3-oxo-C26:1-[acp] + NADPH <-> a cis-delta7-3-hydroxyC26:1-[acp] + NADP(+)  (intracellular)

17. MNXR62701_i
   H(+) + NADPH + selenodiglutathione(2-) <-> H(+) + NADP(+) + glutathione + glutathioselenol(1-)  (intracellular)

18. MNXR62703_i
   H(+) + NADPH + glutathioselenol(1-) <-> NADP(+) + glutathione + hydrogen selenide  (intracellular)

19. MNXR24790_i
   elemental sulfur + glutathione <-> S-sulfanylglutathionate(1-)  (intracellular)

20. MNXR23095_i
   glutathione + intracellular S0 <-> S-sulfanylglutathionate(1-)  (intracellular)

21. MNXR37333_i
   2 H(+) + 2 S-sulfanylglutathionate(1-) <-> bisorganyltrisulfane + hydrogen sulfide  (intracellular)

22. MNXR37478_i
   a DsrC protein with an intramolecular disulfide bond + hydrogen sulfide <-> [DsrC] persulfide  (intracellular)

23. MNXR21810_i
   a DsrEFH complex + [DsrC] persulfide <-> [DsrEFH complex] persulfide + a DsrC sulfur carrier protein  (intracellular)

24. MNXR37480_i
   a DsrEFH complex + a perthiol <-> [DsrEFH complex] persulfide + holo-[acyl-carrier protein]  (intracellular)

25. MNXR37885_i, EC 2.3.1.41
   CO(2) + a 3-oxo-palmitoyl-[acp] + holo-[acyl-carrier protein] <-> a myristoyl-[acp] + a malonyl-[acp]  (intracellular)

26. MNXR37202_i, EC 2.3.1.-
   (KDO)2-(palmitoleoyl-myristoyl)-lipid A + holo-[acyl-carrier protein] <-> a myristoyl-[acp] + (KDO)2-(palmitoleoyl)-lipid IVA  (intracellular)

27. MNXR37201_i, EC 2.3.1.-
   holo-[acyl-carrier protein] + Kdo2-lipid A(6-) <-> (KDO)2-(lauroyl)-lipid IVA + a myristoyl-[acp]  (intracellular)

28. MNXR23880_i, EC 1.3.1.39
   H(+) + NADPH + a trans tetradec-2-enoyl-[acp] <-> NADP(+) + a myristoyl-[acp]  (intracellular)
   Genes: MetaCyc_GHP7_777_MONOMER or MetaCyc_GHP7_2034_MONOMER or MetaCyc_GHP7_3795_MONOMER

29. MNXR23953_i, EC 1.3.1.9
   H(+) + NADH(2-) + a trans tetradec-2-enoyl-[acp] <-> a myristoyl-[acp] + NAD(+)  (intracellular)

30. MNXR63797_i, EC 2.3.1.41
   H(+) + a myristoyl-[acp] + malonyl-CoA <-> CoA + CO(2) + a 3-oxo-palmitoyl-[acp]  (intracellular)
   Genes: MetaCyc_GHP7_41_MONOMER or MetaCyc_GHP7_777_MONOMER or MetaCyc_GHP7_1524_MONOMER or MetaCyc_GHP7_1525_MONOMER or MetaCyc_GHP7_1609_MONOMER or MetaCyc_GHP7_2034_MONOMER or MetaCyc_GHP7_2391_MONOMER or MetaCyc_GHP7_3795_MONOMER

31. MNXR23882_i, EC 1.1.1.100
   H(+) + NADPH + a 3-oxo-palmitoyl-[acp] <-> an (R)-3-hydroxypalmitoyl-[acp] + NADP(+)  (intracellular)

32. MNXR20008_i, EC 4.2.1.59
   H2O + a trans hexadecenoyl-[acp] <-> an (R)-3-hydroxypalmitoyl-[acp]  (intracellular)

33. reduced-riboflavin:NADP+ oxidoreductase (MNXR2261_i), EC 1.5.1.30, 1.5.1.41
   2 H(+) + riboflavin + NADPH <-> H(+) + reduced riboflavin + NADP(+)  (intracellular)
   Genes: MetaCyc_GHP7_4494_MONOMER or MetaCyc_GHP7_1774_MONOMER or MetaCyc_GHP7_4038_MONOMER

34. MNXR62624_i, EC 1.1.1.36
   H(+) + β-ketovaleryl-CoA + NADPH <-> (R)-3-hydroxyvaleryl-CoA + NADP(+)  (intracellular)
   Genes: MetaCyc_GHP7_3748_MONOMER

35. MNXR62894_i, EC 1.1.1.36
   H(+) + 3-oxo-fatty acyl-CoA(4-) + NADPH <-> NADP(+) + a (3R)-3-hydroxyacyl-CoA  (intracellular)
   Genes: MetaCyc_GHP7_3748_MONOMER

36. MNXR22911_i, EC 4.2.1.119
   H2O + a trans-2-enoyl-CoA <-> a (3R)-3-hydroxyacyl-CoA  (intracellular)
   Genes: MetaCyc_GHP7_799_MONOMER or MetaCyc_GHP7_953_MONOMER or MetaCyc_GHP7_2707_MONOMER

37. MNXR20609_i, EC 5.1.2.3
   a (3R)-3-hydroxyacyl-CoA <-> a (3S)-3-hydroxyacyl-CoA  (intracellular)
   Genes: MetaCyc_GHP7_363_MONOMER

38. MNXR61444_i, EC 1.1.1.211, 1.1.1.35
   H(+) + NADH(2-) + 3-oxo-fatty acyl-CoA(4-) <-> a (3S)-3-hydroxyacyl-CoA + NAD(+)  (intracellular)
   Genes: MetaCyc_GHP7_363_MONOMER or MetaCyc_GHP7_1106_MONOMER

39. MNXR20333_i, EC 4.2.1.17, 4.2.1.74
   H2O + a trans-2-enoyl-CoA <-> a (3S)-3-hydroxyacyl-CoA  (intracellular)
   Genes: MetaCyc_GHP7_799_MONOMER or MetaCyc_GHP7_953_MONOMER or MetaCyc_GHP7_2707_MONOMER or MetaCyc_GHP7_957_MONOMER or MetaCyc_GHP7_2600_MONOMER

40. L-Histidinol:NAD+ oxidoreductase (MNXR2968_i), EC 1.1.1.23
   3 H(+) + 2 NADH(2-) + L-histidine zwitterion <-> L-histidinol(1+) + H2O + 2 NAD(+)  (intracellular)
   Genes: Nham_0286 or MetaCyc_GHP7_291_MONOMER

41. MNXR22345_i, EC 1.1.1.35
   H(+) + NADH(2-) + 3-[(3aS,4S,5R,7aS)-5-hydroxy-7a-methyl-1-oxo-octahydro-1H-inden-4-yl]-3-oxopropanoyl-CoA <-> NAD(+) + 3-[(3aS,4S,5R,7aS)-5-hydroxy-7a-methyl-1-oxo-octahydro-1H-inden-4-yl]-3-hydroxypropanoyl-CoA  (intracellular)
   Genes: MetaCyc_GHP7_363_MONOMER or MetaCyc_GHP7_1106_MONOMER

42. MNXR22344_i, EC 4.2.1.-
   H2O + (2E)-3-[(3aS,4S,5R,7aS)-5-hydroxy-7a-methyl-1-oxo-octahydro-1H-inden-4-yl]prop-2-enoyl-CoA <-> 3-[(3aS,4S,5R,7aS)-5-hydroxy-7a-methyl-1-oxo-octahydro-1H-inden-4-yl]-3-hydroxypropanoyl-CoA  (intracellular)

43. MNXR21331_i, EC 1.1.1.35
   H(+) + NADH(2-) + 4-hydroxybenzoyl-acetyl-CoA <-> 3-(4-hydroxyphenyl)-3-hydroxy-propionyl-CoA + NAD(+)  (intracellular)
   Genes: MetaCyc_GHP7_363_MONOMER or MetaCyc_GHP7_1106_MONOMER

44. MNXR21330_i, EC 4.2.1.17
   H2O + 4-coumaroyl-CoA <-> 3-(4-hydroxyphenyl)-3-hydroxy-propionyl-CoA  (intracellular)
   Genes: MetaCyc_GHP7_799_MONOMER or MetaCyc_GHP7_953_MONOMER or MetaCyc_GHP7_2707_MONOMER or MetaCyc_GHP7_957_MONOMER or MetaCyc_GHP7_2600_MONOMER

45. MNXR62629_i, EC 1.1.1.35
   H(+) + NADH(2-) + 3-oxohexanoyl-CoA <-> (S)-3-hydroxyhexanoyl-CoA + NAD(+)  (intracellular)
   Genes: MetaCyc_GHP7_363_MONOMER or MetaCyc_GHP7_1106_MONOMER

46. MNXR62610_i, EC 1.1.1.35
   H(+) + NADH(2-) + 3-oxodecanoyl-CoA <-> (S)-3-hydroxydecanoyl-CoA + NAD(+)  (intracellular)
   Genes: MetaCyc_GHP7_363_MONOMER or MetaCyc_GHP7_1106_MONOMER

47. MNXR37719_i, EC 1.5.1.-
   5,6,7,8-tetrahydrobiopterin + NAD(+) <-> H(+) + NADH(2-) + 7,8-dihydrobiopterin  (intracellular)

48. MNXR37718_i, EC 4.2.1.96
   4a-hydroxytetrahydrobiopterin <-> H2O + 7,8-dihydrobiopterin  (intracellular)
   Genes: MetaCyc_GHP7_3686_MONOMER

49. MNXR22348_i
   NADH(2-) + H2O <-> (6S)-6beta-hydroxy-1,4,5,6-tetrahydronicotinamide adenine dinucleotide  (intracellular)

50. MNXR22349_i
   NADH(2-) + H2O <-> (6R)-6beta-hydroxy-1,4,5,6-tetrahydronicotinamide adenine dinucleotide  (intracellular)

51. 4-(phosphonooxy)threonine:NAD oxidoreductase (MNXR16307_i), EC 1.1.1.262
   NADH(2-) + 3-ammonio-2-oxopropyl phosphate(1-) + CO(2) <-> 4-(phosphonooxy)-L-threonine + NAD(+)  (intracellular)
   Genes: MetaCyc_GHP7_2384_MONOMER

52. MNXR61938_i, EC 6.5.1.2
   DNA + NAD(+) + (deoxynucleotides)(m) <-> AMP + beta-nicotinamide D-ribonucleotide + (deoxynucleotides)(m)  (intracellular)
   Genes: MetaCyc_GHP7_1311_MONOMER

53. MNXR61937_i, EC 6.5.1.1
   diphosphate(3-) + AMP + deoxyribonucleotide <-> deoxyribonucleotide + ATP + (deoxynucleotides)(m)  (intracellular)
   Genes: MetaCyc_GHP7_454_MONOMER or MetaCyc_GHP7_562_MONOMER or MetaCyc_GHP7_3967_MONOMER or MetaCyc_GHP7_3969_MONOMER

54. MNXR23091_i, EC 1.2.1.-
   2 H2O + L-1-piperideine-6-carboxylate + NAD(+) <-> H(+) + NADH(2-) + L-2-aminoadipate  (intracellular)
   Genes: MetaCyc_GHP7_3161_MONOMER

55. 3-methyl-2-oxobutanoate:NAD+ oxidoreductase (CoA-mehtylpropanoylating) (MNXR3956_i), EC 1.2.1.25
   CoA + 3-methyl-2-oxobutanoate + NAD(+) <-> NADH(2-) + CO(2) + isobutyryl-CoA  (intracellular)
   Genes: MetaCyc_GHP7_3159_MONOMER

56. MNXR63289_i
   H(+) + 2-acetyllactate + an oxidized electron acceptor <-> CO(2) + butane-2,3-dione + AH2  (intracellular)

57. succinate:acceptor oxidoreductase (MNXR56677_i), EC 1.3.99.1
   AH2 + fumarate(2-) <-> succinate(2-) + an oxidized electron acceptor  (intracellular)
   Genes: Nham_3616 or Nham_3617 or Nham_3618 or Nham_3619 or MetaCyc_GHP7_3673_MONOMER or MetaCyc_GHP7_3674_MONOMER or MetaCyc_GHP7_3676_MONOMER

58. MNXR63676_i
   AH2 + benzoylsuccinyl-CoA <-> 2-carboxymethyl-3-hydroxyphenylpropionyl-CoA + an oxidized electron acceptor  (intracellular)
   Genes: MetaCyc_GHP7_363_MONOMER or MetaCyc_GHP7_1106_MONOMER

59. MNXR57578_i, EC 4.1.99.19
   2 H(+) + 2-iminoacetate + 5'-deoxyadenosine + L-methionine zwitterion + 4-methylphenol + an oxidized electron acceptor <-> S-adenosyl-L-methionine + AH2 + L-tyrosine zwitterion  (intracellular)

60. AMP,sulfite:acceptor oxidoreductase (adenosine-5'-phosphosulfate-forming) (MNXR56711_i), EC 1.8.99.2
   2 H(+) + AMP + HSO(3)(-) + an oxidized electron acceptor <-> AH2 + adenosine 5'-phosphosulfate  (intracellular)
   Genes: MetaCyc_GHP7_2362_MONOMER

61. MNXR63540_i, EC 1.2.99.3
   2 H2O + crocetin dialdehyde + an oxidized electron acceptor <-> 4 H(+) + AH2 + crocetin  (intracellular)
   Genes: MetaCyc_GHP7_1201_MONOMER

62. MNXR58323_i, EC 1.14.19.-, 1.14.19.6
   2 H2O + linoleate + an oxidized electron acceptor <-> AH2 + oleate + dioxygen  (intracellular)
   Genes: MetaCyc_GHP7_4667_MONOMER or MetaCyc_GHP7_1190_MONOMER or MetaCyc_GHP7_2584_MONOMER

63. MNXR62055_i, EC 1.14.-.-
   H2O + 3-demethylubiquinol-8 + an oxidized electron acceptor <-> 5-methoxy-2-methyl-3-octaprenylhydroquinone + AH2 + dioxygen  (intracellular)
   Genes: MetaCyc_GHP7_89_MONOMER

64. MNXR36762_i, EC 2.1.1.201
   H(+) + 5-methoxy-2-methyl-3-octaprenylhydroquinone + S-adenosyl-L-homocysteine <-> S-adenosyl-L-methionine + 6-methoxy-2-octaprenylhydroquinone  (intracellular)
   Genes: MetaCyc_GHP7_4707_MONOMER

65. MNXR36761_i, EC 1.14.13.-
   H2O + NADP(+) + 6-methoxy-2-octaprenylhydroquinone <-> H(+) + 2-methoxy-6-(all-trans-octaprenyl)phenol + dioxygen + NADPH  (intracellular)
   Genes: MetaCyc_GHP7_89_MONOMER or MetaCyc_GHP7_2077_MONOMER

66. nitrite oxidase (MNXR14666_i)
   2 nitrite + dioxygen <-> 2 nitrate  (intracellular)
   Genes: Nham_0951 or Nham_2961 or Nham_3289 or Nham_3447

67. MNXR62049_i, EC 1.9.6.1
   nitrite + ferricytochrome <-> nitrate + ferrocytochrome  (intracellular)
   Genes: MetaCyc_GHP7_907_MONOMER or MetaCyc_GHP7_970_MONOMER or MetaCyc_GHP7_3014_MONOMER or MetaCyc_GHP7_3500_MONOMER or MetaCyc_GHP7_3504_MONOMER

68. MNXR52426_i, EC 1.7.5.1
   2 H(+) + nitrite + H2O + a menaquinone <-> 2 H(+) + nitrate + a menaquinol  (intracellular)
   Genes: MetaCyc_GHP7_907_MONOMER or MetaCyc_GHP7_970_MONOMER or MetaCyc_GHP7_3014_MONOMER or MetaCyc_GHP7_3500_MONOMER or MetaCyc_GHP7_3504_MONOMER

69. MNXR52452_i, EC 1.1.5.4
   a menaquinol + oxaloacetate <-> a menaquinone + (S)-malate  (intracellular)

70. MNXR63934_i, EC 1.3.5.3
   protoporphyrinogen(2-) + 3 a menaquinone <-> 3 a menaquinol + Protoporphyrin  (intracellular)

71. MNXR52112_i, EC 1.3.5.4
   succinate(2-) + a menaquinone <-> a menaquinol + fumarate(2-)  (intracellular)
   Genes: MetaCyc_GHP7_3675_MONOMER

72. MNXR64189_i, EC 1.3.5.1
   succinate(2-) + L-glutamine residue <-> an ubiquinol + fumarate(2-)  (intracellular)
   Genes: MetaCyc_GHP7_3673_MONOMER or MetaCyc_GHP7_3674_MONOMER or MetaCyc_GHP7_3675_MONOMER

73. MNXR62045_i, EC 1.6.5.3
   5 H(+) + NADH(2-) + L-glutamine residue <-> 4 H(+) + an ubiquinol + NAD(+)  (intracellular)
   Genes: MetaCyc_GHP7_1192_MONOMER or MetaCyc_GHP7_2243_MONOMER or MetaCyc_GHP7_2244_MONOMER or MetaCyc_GHP7_2246_MONOMER or MetaCyc_GHP7_2247_MONOMER or MetaCyc_GHP7_2248_MONOMER or MetaCyc_GHP7_2249_MONOMER or MetaCyc_GHP7_2250_MONOMER or MetaCyc_GHP7_2252_MONOMER or MetaCyc_GHP7_2254_MONOMER or MetaCyc_GHP7_2255_MONOMER or MetaCyc_GHP7_2256_MONOMER or MetaCyc_GHP7_2257_MONOMER

74. MNXR63900_i, EC 1.1.5.3
   L-glutamine residue + sn-glycerol 3-phosphate(2-) <-> an ubiquinol + glycerone phosphate  (intracellular)

75. MNXR61961_i, EC 1.1.5.2
   beta-D-glucose + L-glutamine residue <-> an ubiquinol + D-glucono-1,5-lactone  (intracellular)

76. MNXR61449_i, EC 1.10.2.2
   2 a reduced c-type cytochrome + L-glutamine residue <-> an ubiquinol + 2 ferricytochrome c  (intracellular)
   Genes: MetaCyc_GHP7_2145_MONOMER

77. MNXR63907_i, EC 1.10.3.10
   8 H(+) + 2 H2O + 2 L-glutamine residue <-> 8 H(+) + 2 an ubiquinol + dioxygen  (intracellular)
   Genes: MetaCyc_GHP7_3508_MONOMER

78. MNXR21696_i, EC 2.1.1.64
   H(+) + an ubiquinol + S-adenosyl-L-homocysteine <-> S-adenosyl-L-methionine + a demethylated ubiquinol  (intracellular)
   Genes: MetaCyc_GHP7_481_MONOMER

79. MNXR62130_i, EC 2.3.1.184
   H(+) + 5'-S-methyl-5'-thioadenosine + VAI-2 + holo-[acyl-carrier protein] <-> S-adenosyl-L-methionine + an octanoyl-[acp]  (intracellular)
   Genes: MetaCyc_GHP7_4532_MONOMER

80. MNXR62757_i, EC 2.3.1.181
   holo-[acyl-carrier protein] + a [glycine-cleavage complex H protein] N6-octanoyl-L-lysine <-> an octanoyl-[acp] + glycine cleavage system lipoyl carrier  (intracellular)
   Genes: MetaCyc_GHP7_2198_MONOMER

81. MNXR63989_i, EC 2.3.1.181
   an octanoyl-[acp] + lipoylprotein <-> a [lipoyl-carrier protein] N6-octanoyl-L-lysine + holo-[acyl-carrier protein]  (intracellular)
   Genes: MetaCyc_GHP7_2198_MONOMER

82. MNXR63990_i, EC 2.8.1.8
   2 5'-deoxyadenosine + 2 L-methionine zwitterion + a [lipoyl-carrier protein] N6-lipoyl-L-lysine <-> 2 S-adenosyl-L-methionine + a [lipoyl-carrier protein] N6-octanoyl-L-lysine + 2 hydrogen sulfide  (intracellular)
   Genes: MetaCyc_GHP7_1860_MONOMER

83. MNXR62756_i, EC 2.3.1.-
   a [glycine-cleavage complex H protein] N6-octanoyl-L-lysine + lipoylprotein <-> a [lipoyl-carrier protein] N6-octanoyl-L-lysine + glycine cleavage system lipoyl carrier  (intracellular)

84. MNXR63877_i
   ATP + octanoate + lipoylprotein <-> diphosphate(3-) + AMP + a [lipoyl-carrier protein] N6-octanoyl-L-lysine  (intracellular)

85. MNXR20434_i, EC 2.7.7.42
   ATP + a glutamine synthase <-> diphosphate(3-) + adenylyl-glutamine synthase  (intracellular)
   Genes: MetaCyc_GHP7_1469_MONOMER

86. MNXR14612_i, EC 2.7.7.48, 2.7.7.6
   diphosphate(3-) + RNA <-> RNA + ribonucleoside triphosphate  (intracellular)
   Genes: MetaCyc_GHP7_175_MONOMER or MetaCyc_GHP7_1554_MONOMER or MetaCyc_GHP7_1555_MONOMER or MetaCyc_GHP7_1592_MONOMER or MetaCyc_GHP7_2295_MONOMER

87. MNXR61660_i, EC 3.1.27.1, 3.1.27.5
   RNA + H2O <-> a 3' phosphooligonucleotide + nucleoside 3'-phosphate  (intracellular)
   Genes: MetaCyc_GHP7_1851_MONOMER

88. MNXR17217_i, EC 2.7.7.56, 2.7.7.8
   RNA + ribonucleoside diphosphate <-> RNA + phosphate  (intracellular)
   Genes: MetaCyc_GHP7_152_MONOMER or MetaCyc_GHP7_35_MONOMER

89. ATP:nucleoside-diphosphate phosphotransferase (MNXR8314_i), EC 2.7.4.6
   H(+) + ATP + ribonucleoside diphosphate <-> ribonucleoside triphosphate + ADP  (intracellular)
   Genes: MetaCyc_GHP7_2154_MONOMER

90. MNXR36946_i, EC 3.6.1.19
   H2O + ribonucleoside triphosphate <-> H(+) + diphosphate(3-) + a nucleoside monophosphate  (intracellular)
   Genes: MetaCyc_GHP7_1874_MONOMER

91. MNXR62054_i, EC 3.6.1.9
   H2O + a dinucleotide (nucleic acid) <-> 2 H(+) + 2 a nucleoside monophosphate  (intracellular)
   Genes: MetaCyc_GHP7_1002_MONOMER

92. MNXR38002_i, EC 3.1.13.5
   a tRNA precursor with a short 3' extension <-> an uncharged tRNA + a nucleoside monophosphate  (intracellular)
   Genes: MetaCyc_GHP7_2144_MONOMER

93. MNXR24308_i, EC 3.1.26.5
   a tRNA precursor with a 5' extension <-> a single-stranded RNA + an uncharged tRNA  (intracellular)
   Genes: MetaCyc_GHP7_1851_MONOMER

94. MNXR19663_i, EC 3.1.26.3
   RNase III mRNA processing substrate <-> RNase III processing product mRNA + 2 a single-stranded RNA  (intracellular)
   Genes: MetaCyc_GHP7_1851_MONOMER or MetaCyc_GHP7_2290_MONOMER

95. MNXR19665_i, EC 3.1.26.5
   a tRNA precursor with a 5' extension and a short 3' extension <-> a single-stranded RNA + a tRNA precursor with a short 3' extension  (intracellular)
   Genes: MetaCyc_GHP7_1851_MONOMER or MetaCyc_GHP7_3763_MONOMER

96. MNXR19661_i, EC 3.1.26.12
   RNase E degradation substrate mRNA <-> a single-stranded RNA  (intracellular)
   Genes: MetaCyc_GHP7_1851_MONOMER

97. MNXR24321_i, EC 3.1.26.12
   RNase E mRNA processing substrate <-> RNase E processing product mRNA + a single-stranded RNA  (intracellular)
   Genes: MetaCyc_GHP7_1851_MONOMER

98. MNXR24322_i, EC 3.1.26.12
   5S rRNA + 2 a single-stranded RNA <-> 9S rRNA  (intracellular)
   Genes: MetaCyc_GHP7_1851_MONOMER

99. MNXR24323_i, EC 3.1.26.12
   RNase G degradation substrate mRNA <-> 2 a single-stranded RNA  (intracellular)
   Genes: MetaCyc_GHP7_1851_MONOMER

100. MNXR38000_i, EC 2.7.7.56
   ribonucleoside diphosphate + an uncharged tRNA <-> a tRNA precursor with a short 3' extension + phosphate  (intracellular)
   Genes: MetaCyc_GHP7_152_MONOMER

101. MNXR61640_i, EC 3.1.13.5
   a nucleoside monophosphate + polynucleotide <-> a tRNA precursor  (intracellular)
   Genes: MetaCyc_GHP7_2144_MONOMER

102. MNXR38001_i, EC 3.1.13.5
   a tRNA precursor with a 5' extension and a short 3' extension <-> a tRNA precursor with a 5' extension + a nucleoside monophosphate  (intracellular)
   Genes: MetaCyc_GHP7_2144_MONOMER

103. MNXR37999_i, EC 2.7.7.56
   ribonucleoside diphosphate + a tRNA precursor with a 5' extension <-> a tRNA precursor with a 5' extension and a short 3' extension + phosphate  (intracellular)
   Genes: MetaCyc_GHP7_152_MONOMER

104. MNXR24313_i, EC 3.1.26.12
   a polycistronic tRNA precursor <-> a tRNA precursor with a 5' extension and a short 3' extension + a polycistronic tRNA precursor  (intracellular)
   Genes: MetaCyc_GHP7_1851_MONOMER

105. MNXR37998_i, EC 3.1.13.1
   a tRNA precursor with a 5' extension and a long 3' trailer <-> a tRNA precursor with a 5' extension and a short 3' extension + a nucleoside monophosphate  (intracellular)
   Genes: MetaCyc_GHP7_1851_MONOMER or MetaCyc_GHP7_2478_MONOMER

106. MNXR36846_i, EC 3.1.11.2
   DNA <-> DNA + a nucleoside monophosphate  (intracellular)
   Genes: MetaCyc_GHP7_93_MONOMER or MetaCyc_GHP7_1782_MONOMER

107. MNXR61655_i, EC 3.1.26.4
   H2O + a RNA-DNA hybrid <-> DNA + a nucleoside monophosphate  (intracellular)
   Genes: MetaCyc_GHP7_2902_MONOMER or MetaCyc_GHP7_3804_MONOMER or MetaCyc_GHP7_3272_MONOMER

108. MNXR61637_i, EC 3.1.11.6
   H2O + single-stranded DNA <-> a single-stranded oligodeoxyribonucleotide + a nucleoside monophosphate  (intracellular)
   Genes: MetaCyc_GHP7_797_MONOMER or MetaCyc_GHP7_3225_MONOMER

109. MNXR37944_i, EC 3.1.13.1
   a tRNA precursor with a 5' extension and a long 3' trailer <-> a tRNA precursor with a 5' extension + a nucleoside monophosphate  (intracellular)
   Genes: MetaCyc_GHP7_2478_MONOMER

110. MNXR38004_i, EC 3.1.13.1
   a nucleoside monophosphate <-> mutated tRNA  (intracellular)
   Genes: MetaCyc_GHP7_2478_MONOMER

111. MNXR36848_i, EC 3.1.13.1
   a nucleoside monophosphate <-> RNase II degradation substrate mRNA  (intracellular)
   Genes: MetaCyc_GHP7_1851_MONOMER or MetaCyc_GHP7_2478_MONOMER

112. Deoxynucleoside triphosphate:DNA deoxynucleotidyltransferase (MNXR59141_i), EC 2.7.7.31, 2.7.7.49, 2.7.7.7
   2'-deoxyribonucleoside triphosphate + DNA <-> diphosphate(3-) + DNA  (intracellular)
   Genes: MetaCyc_GHP7_4184_MONOMER or MetaCyc_GHP7_3948_MONOMER or MetaCyc_GHP7_101_MONOMER or MetaCyc_GHP7_2378_MONOMER or MetaCyc_GHP7_2_MONOMER or MetaCyc_GHP7_116_MONOMER or MetaCyc_GHP7_459_MONOMER or MetaCyc_GHP7_469_MONOMER or MetaCyc_GHP7_1720_MONOMER or MetaCyc_GHP7_2038_MONOMER or MetaCyc_GHP7_2485_MONOMER or MetaCyc_GHP7_2711_MONOMER or MetaCyc_GHP7_3827_MONOMER or MetaCyc_GHP7_4066_MONOMER

113. MNXR36914_i, EC 3.2.2.23
   DNA + 2,6-diamino-5-formamido-4-hydroxypyrimidine <-> a DNA containing ring-opened 7-methylguanine + H2O  (intracellular)
   Genes: MetaCyc_GHP7_48_MONOMER or MetaCyc_GHP7_1023_MONOMER

114. MNXR61738_i, EC 3.2.2.21
   DNA + an alkylated nucleobase <-> an alkylated DNA + H2O  (intracellular)
   Genes: MetaCyc_GHP7_1859_MONOMER

115. MNXR62640_i, EC 2.5.1.3
   2 H(+) + 2-Methyl-4-amino-5-hydroxymethylpyrimidine diphosphate + 2-(2-carboxy-4-methylthiazol-5-yl)ethyl phosphate <-> diphosphate(3-) + CO(2) + thiamine(1+) monophosphate(2-)  (intracellular)
   Genes: MetaCyc_GHP7_2947_MONOMER

116. MNXR11510_i, EC 6.3.4.6
   2 H(+) + urea-1-carboxylate + ADP + phosphate <-> urea + CO(2) + H2O + ATP  (intracellular)

117. MNXR64034_i, EC 2.3.1.41
   a cis-delta11-C30:1-[acp] + a malonyl-[acp] <-> a cis-delta13-3-oxo-C32:1-[acp] + CO(2) + holo-[acyl-carrier protein]  (intracellular)
   Genes: MetaCyc_GHP7_41_MONOMER or MetaCyc_GHP7_1524_MONOMER or MetaCyc_GHP7_1525_MONOMER or MetaCyc_GHP7_1609_MONOMER or MetaCyc_GHP7_2391_MONOMER

118. MNXR64039_i, EC 1.1.1.100
   H(+) + a cis-delta13-3-oxo-C32:1-[acp] + NADPH <-> a cis-delta13-3-hydroxyC32:1-[acp] + NADP(+)  (intracellular)

119. MNXR63284_i, EC 1.1.1.36
   H(+) + NADPH + acetoacetyl-CoA <-> (R)-3-hydroxybutanoyl-CoA(4-) + NADP(+)  (intracellular)

120. MNXR24132_i, EC 1.3.1.10
   H(+) + a trans-Δ3-cis-Δ5-dodecenoyl-[acp] + NADPH <-> a cis-Δ5-dodecenoyl-[acp] + NADP(+)  (intracellular)
   Genes: MetaCyc_GHP7_40_MONOMER or MetaCyc_GHP7_885_MONOMER

121. MNXR37315_i, EC 2.3.1.41
   a 3-oxo-cis-Δ7-tetradecenoyl-[acp] + CO(2) + holo-[acyl-carrier protein] <-> a cis-Δ5-dodecenoyl-[acp] + a malonyl-[acp]  (intracellular)
   Genes: MetaCyc_GHP7_41_MONOMER or MetaCyc_GHP7_1524_MONOMER or MetaCyc_GHP7_1525_MONOMER or MetaCyc_GHP7_1609_MONOMER or MetaCyc_GHP7_2391_MONOMER

122. MNXR64047_i, EC 2.3.1.41
   a cis-delta13-C32:1-[acp] + a malonyl-[acp] <-> a cis-delta15-3-oxo-C34:1-[acp] + CO(2) + holo-[acyl-carrier protein]  (intracellular)
   Genes: MetaCyc_GHP7_41_MONOMER or MetaCyc_GHP7_1524_MONOMER or MetaCyc_GHP7_1525_MONOMER or MetaCyc_GHP7_1609_MONOMER or MetaCyc_GHP7_2391_MONOMER

123. MNXR64051_i, EC 1.1.1.100
   H(+) + a cis-delta15-3-oxo-C34:1-[acp] + NADPH <-> a cis-delta15-3-hydroxyC34:1-[acp] + NADP(+)  (intracellular)

124. MNXR20971_i, EC 1.3.1.10
   H(+) + a trans-Δ3-cis-Δ9-hexadecenoyl-[acp] + NADPH <-> NADP(+) + a palmitoleoyl-[acp]  (intracellular)
   Genes: MetaCyc_GHP7_40_MONOMER or MetaCyc_GHP7_885_MONOMER

125. MNXR37224_i, EC 2.3.1.-
   (KDO)2-(palmitoleoyl)-lipid IVA + holo-[acyl-carrier protein] <-> a palmitoleoyl-[acp] + (KDO)2-lipid IVA  (intracellular)

126. MNXR37888_i, EC 3.1.2.14
   H2O + a palmitoleoyl-[acp] <-> H(+) + holo-[acyl-carrier protein] + palmitoleate  (intracellular)

127. MNXR64038_i, EC 2.3.1.41
   a cis-docos-3-enoyl-[acp] + a malonyl-[acp] <-> a cis-delta5-3-oxo-C24:1-[acp] + CO(2) + holo-[acyl-carrier protein]  (intracellular)
   Genes: MetaCyc_GHP7_41_MONOMER or MetaCyc_GHP7_1524_MONOMER or MetaCyc_GHP7_1525_MONOMER or MetaCyc_GHP7_1609_MONOMER or MetaCyc_GHP7_2391_MONOMER

128. MNXR64080_i, EC 1.1.1.100
   H(+) + a cis-delta5-3-oxo-C24:1-[acp] + NADPH <-> a cis-delta5-3-hydroxyC24:1-[acp] + NADP(+)  (intracellular)
   Genes: MetaCyc_GHP7_2132_MONOMER

129. Acyl-[acyl-carrier protein]:NADP+ oxidoreductase (MNXR56664_i), EC 1.3.1.10, 1.3.1.39
   H(+) + a trans-2-enoyl-[acyl-carrier protein] + NADPH <-> NADP(+) + acyl-[acyl-carrier protein]  (intracellular)
   Genes: MetaCyc_GHP7_40_MONOMER or MetaCyc_GHP7_885_MONOMER

130. MNXR61508_i, EC 2.3.1.41
   CO(2) + a 3-oxoacyl-[acp] + holo-[acyl-carrier protein] <-> a malonyl-[acp] + acyl-[acyl-carrier protein]  (intracellular)
   Genes: MetaCyc_GHP7_41_MONOMER or MetaCyc_GHP7_1524_MONOMER or MetaCyc_GHP7_1525_MONOMER or MetaCyc_GHP7_1609_MONOMER or MetaCyc_GHP7_2391_MONOMER

131. MNXR37931_i
   a cis-Δ3-decenoyl-[acp] + a malonyl-[acp] <-> a 3-oxo-cis-Δ5-dodecenoyl-[acp] + CO(2) + holo-[acyl-carrier protein]  (intracellular)

132. MNXR24130_i, EC 1.1.1.100
   H(+) + a 3-oxo-cis-Δ5-dodecenoyl-[acp] + NADPH <-> a 3R-hydroxy cis Δ5-dodecenoyl-[acp] + NADP(+)  (intracellular)
   Genes: MetaCyc_GHP7_2132_MONOMER

133. MNXR24131_i, EC 4.2.1.59
   a trans-Δ3-cis-Δ5-dodecenoyl-[acp] + H2O <-> a 3R-hydroxy cis Δ5-dodecenoyl-[acp]  (intracellular)

134. MNXR21512_i, EC 1.3.1.10
   H(+) + an enoylpimelyl-[acp] methyl ester + NADPH <-> a pimelyl-[acp] methyl ester + NADP(+)  (intracellular)
   Genes: MetaCyc_GHP7_40_MONOMER or MetaCyc_GHP7_885_MONOMER

135. MNXR21513_i, EC 3.1.1.85
   H(+) + a pimelyl-[acp] + methanol <-> a pimelyl-[acp] methyl ester + H2O  (intracellular)

136. MNXR20967_i, EC 1.3.1.10
   H(+) + a trans-Δ3-cis-Δ7-tetradecenoyl-[acp] + NADPH <-> a cis-Δ7-tetradecenoyl-[acp] + NADP(+)  (intracellular)
   Genes: MetaCyc_GHP7_40_MONOMER or MetaCyc_GHP7_885_MONOMER

137. MNXR37316_i, EC 2.3.1.41
   a 3-oxo-cis-Δ9-hexadecenoyl-[acp] + CO(2) + holo-[acyl-carrier protein] <-> a cis-Δ7-tetradecenoyl-[acp] + a malonyl-[acp]  (intracellular)
   Genes: MetaCyc_GHP7_41_MONOMER or MetaCyc_GHP7_1524_MONOMER or MetaCyc_GHP7_1525_MONOMER or MetaCyc_GHP7_1609_MONOMER or MetaCyc_GHP7_2391_MONOMER

138. MNXR62388_i, EC 2.3.1.180
   a 3-oxo-glutaryl-[acp] methyl ester + CoA + CO(2) <-> a malonyl-[acp] + malonyl-CoA methyl ester  (intracellular)

139. MNXR37884_i, EC 2.3.1.41
   CO(2) + a 3-oxo-myristoyl-[acp] + holo-[acyl-carrier protein] <-> a dodecanoyl-[acp] + a malonyl-[acp]  (intracellular)
   Genes: MetaCyc_GHP7_41_MONOMER or MetaCyc_GHP7_777_MONOMER or MetaCyc_GHP7_1524_MONOMER or MetaCyc_GHP7_1525_MONOMER or MetaCyc_GHP7_1609_MONOMER or MetaCyc_GHP7_2034_MONOMER or MetaCyc_GHP7_2391_MONOMER or MetaCyc_GHP7_3795_MONOMER